Biosynthesis of secondary metabolites - Neptunomonas concharum (part 2 of 2)
KEGG pathway ncu01110
Organism: Neptunomonas concharum (Prokaryotes > Bacteria > other Gammaproteobacteria > Neptunomonas)
The steps and any description are KEGG's general ones. This genome's genes are matched to them by orthology.

## Further reactions
* Phenylpyruvate <=> L-Phenylalanine. L-Phenylalanine + 2-Oxoglutarate <=> Phenylpyruvate + L-Glutamate (R00694, EC 2.6.1.1, 2.6.1.9). Catalysed by aspartate aminotransferase: F0U83_11195; aspartate aminotransferase: F0U83_10995; histidinol-phosphate aminotransferase: F0U83_07060.
* L-Ornithine <=> D-Ornithine (R00672, EC 5.1.1.12). Catalysed by ornithine racemase: F0U83_00055.
* L-Arogenate <=> L-Phenylalanine. L-Arogenate <=> L-Phenylalanine + H2O + CO2 (R00691, EC 4.2.1.51). Catalysed by prephenate dehydratase: F0U83_06095; chorismate mutase / prephenate dehydratase: pheA.
* L-Glutamate + L-Cysteine => gamma-L-Glutamyl-L-cysteine. ATP + L-Glutamate + L-Cysteine <=> ADP + Orthophosphate + gamma-L-Glutamyl-L-cysteine (R00894, EC 6.3.2.2). Catalysed by glutamate---cysteine ligase: F0U83_16230.
* trans,trans-Farnesyl diphosphate <=> di-trans,poly-cis-Undecaprenyl diphosphate. trans,trans-Farnesyl diphosphate + 8 Isopentenyl diphosphate <=> di-trans,poly-cis-Undecaprenyl diphosphate + 8 Diphosphate (R06447, EC 2.5.1.31). Catalysed by undecaprenyl diphosphate synthase: uppS (F0U83_02780).
* trans,trans-Farnesyl diphosphate <=> all-trans-Octaprenyl diphosphate. trans,trans-Farnesyl diphosphate + 5 Isopentenyl diphosphate <=> all-trans-Octaprenyl diphosphate + 5 Diphosphate (R09248, EC 2.5.1.90). Catalysed by octaprenyl-diphosphate synthase: ispB (F0U83_15570).
* Acyl-carrier protein + Malonyl-CoA <=> Malonyl-[acyl-carrier protein]. Malonyl-CoA + Acyl-carrier protein <=> CoA + Malonyl-[acyl-carrier protein] (R01626, EC 2.3.1.39). Catalysed by [acyl-carrier-protein] S-malonyltransferase: fabD (F0U83_10165).
* Acetyl-CoA <=> Malonyl-CoA. ATP + Acetyl-CoA + HCO3- <=> ADP + Orthophosphate + Malonyl-CoA (R00742, EC 6.4.1.2). Catalysed by acetyl-CoA carboxylase, biotin carboxylase subunit: accC (F0U83_13180); acetyl-CoA carboxylase carboxyl transferase subunit alpha: accA (F0U83_02835); acetyl-CoA carboxylase carboxyl transferase subunit beta: F0U83_09655; acetyl-CoA carboxylase biotin carboxyl carrier protein: F0U83_13175.
* Acetaldehyde <=> Acetate. Acetaldehyde + NAD+ + H2O <=> Acetate + NADH + H+ (R00710, EC 1.2.1.3). Catalysed by aldehyde dehydrogenase (NAD+): F0U83_05530.
* Acetate <=> Acetyl-CoA. ATP + Acetate + CoA <=> AMP + Diphosphate + Acetyl-CoA (R00235, EC 6.2.1.1). Catalysed by acetyl-CoA synthetase: acs (F0U83_03210), F0U83_08615, F0U83_14635.
* Propanoyl-CoA + Acetyl-CoA <=> 2-Methylacetoacetyl-CoA. Propanoyl-CoA + Acetyl-CoA <=> CoA + 2-Methylacetoacetyl-CoA (R00927, EC 2.3.1.16). Catalysed by acetyl-CoA acyltransferase: fadA.
* Acetaldehyde <=> Acetate. Acetaldehyde + NADP+ + H2O <=> Acetate + NADPH + H+ (R00711, EC 1.2.1.-). Catalysed by aldehyde dehydrogenase: F0U83_00595.
* Malonyl-CoA <=> Dodecanoyl-[acyl-carrier protein]. Malonyl-CoA + Acetyl-CoA <=> Dodecanoyl-[acyl-carrier protein] (R11671). Catalysed by 3-oxoacyl-[acyl-carrier protein] reductase: fabG (F0U83_10160), F0U83_12265; enoyl-[acyl-carrier protein] reductase I: fabI (F0U83_16490); [acyl-carrier-protein] S-malonyltransferase: fabD.
* L-Aspartate <=> Oxaloacetate. L-Aspartate + 2-Oxoglutarate <=> Oxaloacetate + L-Glutamate (R00355, EC 2.6.1.1). Catalysed by aspartate aminotransferase: F0U83_11195; aspartate aminotransferase: F0U83_10995.
* Oxaloacetate <=> Phosphoenolpyruvate. ATP + Oxaloacetate <=> ADP + Phosphoenolpyruvate + CO2 (R00341, EC 4.1.1.49). Catalysed by phosphoenolpyruvate carboxykinase (ATP): F0U83_16095.
* Pyruvate <=> Phosphoenolpyruvate. ATP + Pyruvate + H2O <=> AMP + Phosphoenolpyruvate + Orthophosphate (R00199, EC 2.7.9.2). Catalysed by pyruvate, water dikinase: ppsA (F0U83_07355).
* Pyruvate <=> Phosphoenolpyruvate. ATP + Pyruvate <=> ADP + Phosphoenolpyruvate (R00200, EC 2.7.1.40). Catalysed by pyruvate kinase: pyk (F0U83_16220).
* Pyruvate <=> Acetyl-CoA. Pyruvate + CoA + NAD+ <=> Acetyl-CoA + CO2 + NADH + H+ (R00209, EC 1.2.1.104). Catalysed by pyruvate dehydrogenase E1 component: aceE (F0U83_04250), aceE (F0U83_12060); dihydrolipoyl dehydrogenase: F0U83_01195, lpdA; pyruvate dehydrogenase E2 component (dihydrolipoyllysine-residue acetyltransferase): aceF (F0U83_04255), F0U83_12055.
* Pyruvate <=> Acetyl-CoA. 2 Reduced ferredoxin + Acetyl-CoA + CO2 + 2 H+ <=> 2 Oxidized ferredoxin + Pyruvate + CoA (R01196, EC 1.2.7.1). Catalysed by pyruvate-ferredoxin/flavodoxin oxidoreductase: nifJ (F0U83_00190).
* 4-Coumarate <=> 4-Hydroxystyrene. 4-Coumarate <=> 4-Hydroxystyrene + CO2 (R02952, EC 4.1.1.102). Catalysed by flavin prenyltransferase: F0U83_13020.
* Sinapyl alcohol <=> Syringyl lignin (R03919, EC 1.11.1.21). Catalysed by catalase-peroxidase: katG (F0U83_07920).
* (S)-4-Hydroxymandelate <=> 4-Hydroxyphenylglyoxylate. (S)-4-Hydroxymandelate + Oxygen <=> 4-Hydroxyphenylglyoxylate + Hydrogen peroxide (R06633, EC 1.1.3.46). Catalysed by 4-hydroxymandelate oxidase: F0U83_13850.
* L-Tyrosine <=> 3-(4-Hydroxyphenyl)pyruvate. L-Tyrosine + 2-Oxoglutarate <=> 3-(4-Hydroxyphenyl)pyruvate + L-Glutamate (R00734, EC 2.6.1.1, 2.6.1.9). Catalysed by aspartate aminotransferase: F0U83_11195; aspartate aminotransferase: F0U83_10995; histidinol-phosphate aminotransferase: F0U83_07060.
* Coniferyl alcohol <=> Guaiacyl lignin (R02596, EC 1.11.1.21). Catalysed by catalase-peroxidase: katG.
* 4-Coumaryl alcohol <=> p-Hydroxyphenyl lignin (R04007, EC 1.11.1.21). Catalysed by catalase-peroxidase: katG.
* Dimethylallyl diphosphate <=> tRNA containing 6-isopentenyladenosine. Dimethylallyl diphosphate + tRNA adenine <=> Diphosphate + tRNA containing 6-isopentenyladenosine (R01122, EC 2.5.1.75). Catalysed by tRNA dimethylallyltransferase: miaA (F0U83_13630).
* Menaquinone <=> Menaquinol. Menaquinone + H+ + NADH <=> Menaquinol + NAD+ (R02964, EC 1.6.5.2). Catalysed by NAD(P)H dehydrogenase (quinone): F0U83_08645; NAD(P)H dehydrogenase (quinone): F0U83_05700, wrbA (F0U83_07660).
* Phylloquinol <=> Phylloquinone. Phylloquinone + NADH + H+ <=> Phylloquinol + NAD+ (R03816, EC 1.6.5.2). Catalysed by NAD(P)H dehydrogenase (quinone): F0U83_08645; NAD(P)H dehydrogenase (quinone): F0U83_05700, wrbA.
* L-Valine <=> 3-Methyl-2-oxobutanoic acid. L-Valine + Pyruvate <=> 3-Methyl-2-oxobutanoic acid + L-Alanine (R01215, EC 2.6.1.66). Catalysed by alanine-synthesizing transaminase: F0U83_09965.
* L-Valine <=> 3-Methyl-2-oxobutanoic acid. L-Valine + H2O + NAD+ <=> 3-Methyl-2-oxobutanoic acid + Ammonia + NADH + H+ (R01434, EC 1.4.1.9). Catalysed by leucine dehydrogenase: F0U83_06065, F0U83_13230.
* L-Isoleucine <=> (S)-3-Methyl-2-oxopentanoic acid. L-Isoleucine + NAD+ + H2O <=> (S)-3-Methyl-2-oxopentanoic acid + Ammonia + NADH + H+ (R02196, EC 1.4.1.9). Catalysed by leucine dehydrogenase: F0U83_06065, F0U83_13230.
* 2-Oxoglutarate <=> Succinyl-CoA. 2-Oxoglutarate + CoA + NAD+ <=> Succinyl-CoA + CO2 + NADH + H+ (R08549, EC 1.2.1.105). Catalysed by 2-oxoglutarate dehydrogenase E1 component: F0U83_05665; dihydrolipoyl dehydrogenase: F0U83_01195, lpdA; 2-oxoglutarate dehydrogenase E2 component (dihydrolipoamide succinyltransferase): odhB (F0U83_05670).
* L-Glutamate <=> 2-Oxoglutarate. 2 L-Glutamate + NADP+ <=> L-Glutamine + 2-Oxoglutarate + NADPH + H+ (R00114, EC 1.4.1.13). Catalysed by glutamate synthase (NADPH) large chain: gltB (F0U83_01785); glutamate synthase (NADPH) small chain: F0U83_01790.
* L-Glutamate <=> L-Glutamyl 5-phosphate. ATP + L-Glutamate <=> ADP + L-Glutamyl 5-phosphate (R00239, EC 2.7.2.11). Catalysed by glutamate 5-kinase: F0U83_15550.
* L-Glutamate <=> N-Acetyl-L-glutamate. Acetyl-CoA + L-Glutamate <=> CoA + N-Acetyl-L-glutamate (R00259, EC 2.3.1.1). Catalysed by glutamate N-acetyltransferase / amino-acid N-acetyltransferase: argJ (F0U83_04560); amino-acid N-acetyltransferase: F0U83_01275.
* N-Acetyl-L-glutamate <=> N-Acetyl-L-glutamate 5-phosphate. ATP + N-Acetyl-L-glutamate <=> ADP + N-Acetyl-L-glutamate 5-phosphate (R02649, EC 2.7.2.8). Catalysed by acetylglutamate kinase: argB (F0U83_14845).
* L-Glutamate + L-Aspartate 4-semialdehyde <=> 2-Oxoglutarate + L-2,4-Diaminobutanoate (R06977, EC 2.6.1.76). Catalysed by diaminobutyrate-2-oxoglutarate transaminase: ectB (F0U83_00815).
* Uroporphyrinogen I <=> Coproporphyrinogen I. Uroporphyrinogen I <=> Coproporphyrinogen I + 4 CO2 (R04972, EC 4.1.1.37). Catalysed by uroporphyrinogen decarboxylase: hemE.
* Heme <=> Biliverdin-IX-delta. Heme + 3 Reduced acceptor + 3 Oxygen <=> Biliverdin-IX-delta + CO + Fe2+ + 3 Acceptor + 3 H2O (R11816, EC 1.14.99.58). Catalysed by heme oxygenase (biliverdin-IX-beta and delta-forming): F0U83_16345.
* 3-Phospho-D-glycerate <=> 3-Phospho-D-glyceroyl phosphate. ATP + 3-Phospho-D-glycerate <=> ADP + 3-Phospho-D-glyceroyl phosphate (R01512, EC 2.7.2.3). Catalysed by phosphoglycerate kinase: pgk (F0U83_01520).
* 3-Phospho-D-glycerate <=> 3-Phosphonooxypyruvate. 3-Phospho-D-glycerate + NAD+ <=> 3-Phosphonooxypyruvate + NADH + H+ (R01513, EC 1.1.1.95). Catalysed by D-3-phosphoglycerate dehydrogenase / 2-oxoglutarate reductase: serA (F0U83_01630).
* L-Serine <=> Pyruvate. L-Serine <=> Pyruvate + Ammonia (R00220, EC 4.3.1.17, 4.3.1.19). Catalysed by L-serine dehydratase: F0U83_11810; threonine dehydratase: ilvA (F0U83_16175).
* L-Serine <=> O-Phospho-L-serine. O-Phospho-L-serine + H2O <=> L-Serine + Orthophosphate (R00582, EC 3.1.3.3). Catalysed by phosphoserine phosphatase: serB (F0U83_14575); phosphoserine / homoserine phosphotransferase: thrH.
* O-Phospho-L-serine <=> 3-Phosphonooxypyruvate. O-Phospho-L-serine + 2-Oxoglutarate <=> 3-Phosphonooxypyruvate + L-Glutamate (R04173, EC 2.6.1.52). Catalysed by phosphoserine aminotransferase: serC (F0U83_04170).
* L-Cystathionine <=> L-Cysteine. L-Cystathionine + H2O <=> L-Cysteine + Ammonia + 2-Oxobutanoate (R01001, EC 4.4.1.1). Catalysed by cystathionine gamma-lyase: F0U83_12085.
* L-Cystathionine <=> L-Homocysteine. L-Cystathionine + H2O <=> L-Homocysteine + Ammonia + Pyruvate (R01286, EC 4.4.1.13). Catalysed by cysteine-S-conjugate beta-lyase: F0U83_02665.
* L-Homocysteine <=> L-Methionine. 5-Methyltetrahydrofolate + L-Homocysteine <=> Tetrahydrofolate + L-Methionine (R00946, EC 2.1.1.13). Catalysed by 5-methyltetrahydrofolate--homocysteine methyltransferase: metH (F0U83_07880).
* 2-(2'-Methylthio)ethylmalic acid <=> 3-(2'-Methylthio)ethylmalic acid (R08620, EC 4.2.1.170). Catalysed by 3-isopropylmalate/(R)-2-methylmalate dehydratase large subunit: leuC.
* 2-Oxo-5-methylthiopentanoic acid <=> Homomethionine. 2-Oxo-5-methylthiopentanoic acid + L-Amino acid <=> Homomethionine + 2-Oxo acid (R08622, EC 2.6.1.-). Catalysed by branched-chain amino acid aminotransferase: F0U83_01305.
* L-Homocysteine <=> L-Methionine. 5-Methyltetrahydropteroyltri-L-glutamate + L-Homocysteine <=> Tetrahydropteroyltri-L-glutamate + L-Methionine (R04405, EC 2.1.1.14). Catalysed by 5-methyltetrahydropteroyltriglutamate--homocysteine methyltransferase: metE (F0U83_12625).
* 2-Phospho-D-glycerate <=> Phosphoenolpyruvate. 2-Phospho-D-glycerate <=> Phosphoenolpyruvate + H2O (R00658, EC 4.2.1.11). Catalysed by enolase 1/2/3: F0U83_02850.
* 2-Phospho-D-glycerate <=> 3-Phospho-D-glycerate (R01518, EC 5.4.2.12). Catalysed by 2,3-bisphosphoglycerate-independent phosphoglycerate mutase: F0U83_14870.
* Ammonia <=> L-Glutamine. L-Glutamine + H2O <=> L-Glutamate + Ammonia (R00256, EC 6.3.5.5). Catalysed by carbamoyl-phosphate synthase large subunit: carB; carbamoyl-phosphate synthase small subunit: carA.
* L-Proline <=> (S)-1-Pyrroline-5-carboxylate. L-Proline + NAD+ <=> (S)-1-Pyrroline-5-carboxylate + NADH + H+ (R01248, EC 1.5.1.2). Catalysed by pyrroline-5-carboxylate reductase: F0U83_01440.
* L-Proline <=> (S)-1-Pyrroline-5-carboxylate. L-Proline + NADP+ <=> (S)-1-Pyrroline-5-carboxylate + NADPH + H+ (R01251, EC 1.5.1.2). Catalysed by pyrroline-5-carboxylate reductase: F0U83_01440.
* L-Proline <=> (S)-1-Pyrroline-5-carboxylate. L-Proline + Quinone <=> (S)-1-Pyrroline-5-carboxylate + Hydroquinone (R01253, EC 1.5.5.2). Catalysed by RHH-type transcriptional regulator, proline utilization regulon repressor / proline dehydrogenase / delta 1-pyrroline-5-carboxylate dehydrogenase: putA (F0U83_01815).
* Links D-Glyceraldehyde and D-Glycerate. D-Glyceraldehyde + NAD+ + H2O <=> D-Glycerate + NADH + H+ (R01752, EC 1.2.1.3). Catalysed by aldehyde dehydrogenase (NAD+): F0U83_05530.
* CDP-diacylglycerol <=> Phosphatidylserine. CDP-diacylglycerol + L-Serine <=> CMP + Phosphatidylserine (R01800, EC 2.7.8.8). Catalysed by CDP-diacylglycerol---serine O-phosphatidyltransferase: pssA (F0U83_15345).
* Phosphatidylserine <=> Phosphatidylethanolamine. Phosphatidylserine <=> Phosphatidylethanolamine + CO2 (R02055, EC 4.1.1.65). Catalysed by phosphatidylserine decarboxylase: psd (F0U83_13700).
* Phosphatidate <=> CDP-diacylglycerol. CTP + Phosphatidate <=> Diphosphate + CDP-diacylglycerol (R01799, EC 2.7.7.41). Catalysed by phosphatidate cytidylyltransferase: F0U83_02785.
* Phosphatidate <=> 1-Acyl-sn-glycerol 3-phosphate. Phosphatidate + CoA <=> 1-Acyl-sn-glycerol 3-phosphate + Acyl-CoA (R02241, EC 2.3.1.51). Catalysed by 1-acyl-sn-glycerol-3-phosphate acyltransferase: F0U83_15590.
* 1,2-Diacyl-sn-glycerol <=> Phosphatidate. ATP + 1,2-Diacyl-sn-glycerol <=> ADP + Phosphatidate (R02240, EC 2.7.1.107). Catalysed by diacylglycerol kinase (ATP): F0U83_10540.
* ADP <=> ATP. ATP + NDP <=> ADP + Nucleoside triphosphate (R00331, EC 2.7.4.6). Catalysed by nucleoside-diphosphate kinase: F0U83_13540.
* L-Glutamate 5-semialdehyde <=> L-Glutamyl 5-phosphate. L-Glutamate 5-semialdehyde + Orthophosphate + NADP+ <=> L-Glutamyl 5-phosphate + NADPH + H+ (R03313, EC 1.2.1.41). Catalysed by glutamate-5-semialdehyde dehydrogenase: F0U83_02485.
* N-Acetyl-L-glutamate 5-semialdehyde <=> N-Acetyl-L-glutamate 5-phosphate. N-Acetyl-L-glutamate 5-semialdehyde + Orthophosphate + NADP+ <=> N-Acetyl-L-glutamate 5-phosphate + NADPH + H+ (R03443, EC 1.2.1.38). Catalysed by N-acetyl-gamma-glutamyl-phosphate reductase: F0U83_15085.
* L-Ornithine <=> Putrescine. L-Ornithine <=> Putrescine + CO2 (R00670, EC 4.1.1.17). Catalysed by ornithine decarboxylase: F0U83_10310.
* S-Adenosylmethioninamine + Putrescine <=> Spermidine. S-Adenosylmethioninamine + Putrescine <=> 5'-Methylthioadenosine + Spermidine (R01920, EC 2.5.1.16). Catalysed by spermidine synthase: speE (F0U83_09370).
* sn-Glycerol 3-phosphate <=> Glycerone phosphate. sn-Glycerol 3-phosphate + NAD+ <=> Glycerone phosphate + NADH + H+ (R00842, EC 1.1.1.94). Catalysed by glycerol-3-phosphate dehydrogenase (NAD(P)+): F0U83_06760.
* sn-Glycerol 3-phosphate <=> Glycerone phosphate. sn-Glycerol 3-phosphate + NADP+ <=> Glycerone phosphate + NADPH + H+ (R00844, EC 1.1.1.94). Catalysed by glycerol-3-phosphate dehydrogenase (NAD(P)+): F0U83_06760.
* sn-Glycerol 3-phosphate <=> 1-Acyl-sn-glycerol 3-phosphate. sn-Glycerol 3-phosphate + Acyl-CoA <=> 1-Acyl-sn-glycerol 3-phosphate + CoA (R00851, EC 2.3.1.15). Catalysed by glycerol-3-phosphate O-acyltransferase: plsB (F0U83_13000).
* D-Ribulose 5-phosphate <=> D-Xylulose 5-phosphate (R01529, EC 5.1.3.1). Catalysed by ribulose-phosphate 3-epimerase: F0U83_03830.
* 2-Polyprenyl-6-methoxyphenol <=> 2-Polyprenyl-6-methoxy-1,4-benzoquinone. 2-Polyprenyl-6-methoxyphenol + Oxygen <=> 2-Polyprenyl-6-methoxy-1,4-benzoquinone + H2O (R08773, EC 1.14.13.-). Catalysed by 2-octaprenyl-6-methoxyphenol hydroxylase: ubiH.
* 2-Polyprenyl-6-methoxy-1,4-benzoquinone <=> 2-Polyprenyl-3-methyl-6-methoxy-1,4-benzoquinone. 2-Polyprenyl-6-methoxy-1,4-benzoquinone + S-Adenosyl-L-methionine <=> 2-Polyprenyl-3-methyl-6-methoxy-1,4-benzoquinone + S-Adenosyl-L-homocysteine (R08774). Catalysed by demethylmenaquinone methyltransferase / 2-methoxy-6-polyprenyl-1,4-benzoquinol methylase: ubiE.
* 2-Polyprenyl-3-methyl-6-methoxy-1,4-benzoquinone <=> 2-Polyprenyl-3-methyl-5-hydroxy-6-methoxy-1,4-benzoquinone. 2-Polyprenyl-3-methyl-6-methoxy-1,4-benzoquinone + Reduced acceptor + Oxygen <=> 2-Polyprenyl-3-methyl-5-hydroxy-6-methoxy-1,4-benzoquinone + Acceptor + H2O (R08775, EC 1.14.13.-). Catalysed by 3-demethoxyubiquinol 3-hydroxylase: F0U83_08530.
* D-Fructose 6-phosphate <=> D-Fructose 1,6-bisphosphate. ATP + D-Fructose 6-phosphate <=> ADP + D-Fructose 1,6-bisphosphate (R00756, EC 2.7.1.11). Catalysed by 6-phosphofructokinase 1: pfkA (F0U83_14735).
* D-Fructose 1,6-bisphosphate <=> Glycerone phosphate + D-Glyceraldehyde 3-phosphate (R01068, EC 4.1.2.13). Catalysed by fructose-bisphosphate aldolase, class II: F0U83_01525.
* D-Glyceraldehyde 3-phosphate <=> Glycerone phosphate (R01015, EC 5.3.1.1). Catalysed by triosephosphate isomerase (TIM): F0U83_15265.
* D-Glyceraldehyde 3-phosphate <=> 3-Phospho-D-glyceroyl phosphate. D-Glyceraldehyde 3-phosphate + Orthophosphate + NAD+ <=> 3-Phospho-D-glyceroyl phosphate + NADH + H+ (R01061, EC 1.2.1.12). Catalysed by glyceraldehyde 3-phosphate dehydrogenase (phosphorylating): F0U83_06550, gap (F0U83_08245).
* D-Glyceraldehyde 3-phosphate + D-Fructose 6-phosphate <=> D-Erythrose 4-phosphate + D-Xylulose 5-phosphate. D-Fructose 6-phosphate + D-Glyceraldehyde 3-phosphate <=> D-Erythrose 4-phosphate + D-Xylulose 5-phosphate (R01067, EC 2.2.1.1). Catalysed by transketolase: tkt (F0U83_01510).
* D-Glyceraldehyde 3-phosphate + Sedoheptulose 7-phosphate <=> D-Xylulose 5-phosphate + D-Ribose 5-phosphate. Sedoheptulose 7-phosphate + D-Glyceraldehyde 3-phosphate <=> D-Ribose 5-phosphate + D-Xylulose 5-phosphate (R01641, EC 2.2.1.1). Catalysed by transketolase: tkt.
* D-Ribose 5-phosphate <=> 5-Phospho-alpha-D-ribose 1-diphosphate. ATP + D-Ribose 5-phosphate <=> AMP + 5-Phospho-alpha-D-ribose 1-diphosphate (R01049, EC 2.7.6.1). Catalysed by ribose-phosphate pyrophosphokinase: F0U83_12005, F0U83_14530.
* D-Ribose 5-phosphate <=> D-Ribulose 5-phosphate (R01056, EC 5.3.1.6). Catalysed by ribose 5-phosphate isomerase A: rpiA (F0U83_16170).
* D-Glyceraldehyde 3-phosphate + Sedoheptulose 7-phosphate <=> D-Erythrose 4-phosphate + D-Fructose 6-phosphate. Sedoheptulose 7-phosphate + D-Glyceraldehyde 3-phosphate <=> D-Erythrose 4-phosphate + D-Fructose 6-phosphate (R08575, EC 2.2.1.2). Catalysed by transaldolase: tal (F0U83_05135).
* D-Fructose 6-phosphate <=> D-Fructose 1,6-bisphosphate. D-Fructose 1,6-bisphosphate + H2O <=> D-Fructose 6-phosphate + Orthophosphate (R00762, EC 3.1.3.11). Catalysed by fructose-1,6-bisphosphatase I: F0U83_13030.
* L-2-Aminoadipate <=> 2-Oxoadipate. L-2-Aminoadipate + 2-Oxoglutarate <=> 2-Oxoadipate + L-Glutamate (R01939, EC 2.6.1.39). Catalysed by 2-aminoadipate transaminase: F0U83_01795.
* 2-Oxoadipate <=> Glutaryl-CoA. 2-Oxoadipate + CoA + NAD+ <=> Glutaryl-CoA + CO2 + NADH + H+ (R01933, EC 1.2.1.-). Catalysed by dihydrolipoyl dehydrogenase: F0U83_01195, lpdA; 2-oxoglutarate dehydrogenase E2 component (dihydrolipoamide succinyltransferase): odhB.
* Glutaryl-CoA <=> Crotonoyl-CoA. Glutaryl-CoA + Electron-transferring flavoprotein <=> Crotonoyl-CoA + Reduced electron-transferring flavoprotein + CO2 (R02488, EC 1.3.8.6). Catalysed by glutaryl-CoA dehydrogenase: F0U83_07220.
* Indole <=> L-Tryptophan. L-Serine + Indole <=> L-Tryptophan + H2O (R00674, EC 4.2.1.20). Catalysed by tryptophan synthase alpha chain: trpA, F0U83_09660; tryptophan synthase beta chain: trpB.
* S-Adenosyl-L-methionine <=> S-Adenosylmethioninamine. S-Adenosyl-L-methionine + H+ <=> S-Adenosylmethioninamine + CO2 (R00178, EC 4.1.1.50). Catalysed by S-adenosylmethionine decarboxylase: speD (F0U83_11680).
* L-Arginine <=> Agmatine. L-Arginine <=> Agmatine + CO2 (R00566, EC 4.1.1.19). Catalysed by arginine decarboxylase: F0U83_05250.
* Prephenate <=> 3-(4-Hydroxyphenyl)pyruvate. Prephenate + NAD+ <=> 3-(4-Hydroxyphenyl)pyruvate + CO2 + NADH + H+ (R01728, EC 1.3.1.12). Catalysed by cyclohexadieny/prephenate dehydrogenase / 3-phosphoshikimate 1-carboxyvinyltransferase: F0U83_04180.
* Isocitrate <=> Oxalosuccinate. Isocitrate + NADP+ <=> Oxalosuccinate + NADPH + H+ (R01899, EC 1.1.1.42). Catalysed by isocitrate dehydrogenase: F0U83_10465.
* Oxalosuccinate <=> 2-Oxoglutarate. Oxalosuccinate <=> 2-Oxoglutarate + CO2 (R00268, EC 1.1.1.42). Catalysed by isocitrate dehydrogenase: F0U83_10465.
* (S)-Malate <=> Oxaloacetate. (S)-Malate + Quinone <=> Oxaloacetate + Hydroquinone (R00361, EC 1.1.5.4). Catalysed by malate dehydrogenase (quinone): mqo (F0U83_11060).
* (S)-Malate <=> Fumarate. (S)-Malate <=> Fumarate + H2O (R01082, EC 4.2.1.2). Catalysed by fumarate hydratase, class I: F0U83_12045.
* D-Glucose 1-phosphate <=> alpha-D-Glucose 6-phosphate (R00959, EC 5.4.2.2). Catalysed by phosphoglucomutase: F0U83_09375; phosphomannomutase / phosphoglucomutase: F0U83_14840.
* alpha-D-Glucose 6-phosphate <=> beta-D-Glucose 6-phosphate (R02739, EC 5.1.3.15, 5.3.1.9). Catalysed by glucose-6-phosphate 1-epimerase: F0U83_05145; glucose-6-phosphate isomerase: F0U83_04345.
* alpha-D-Glucose 6-phosphate <=> beta-D-Fructose 6-phosphate (R02740, EC 5.3.1.9). Catalysed by glucose-6-phosphate isomerase: F0U83_04345.
* alpha-D-Glucose 6-phosphate <=> D-Fructose 6-phosphate (R13199, EC 5.3.1.9). Catalysed by glucose-6-phosphate isomerase: F0U83_04345.
* D-Glucose 1-phosphate <=> D-Glucose 6-phosphate (R08639, EC 5.4.2.2). Catalysed by phosphoglucomutase: F0U83_09375; phosphomannomutase / phosphoglucomutase: F0U83_14840.
* D-Glucose 6-phosphate <=> D-Fructose 6-phosphate (R00771, EC 5.3.1.9). Catalysed by glucose-6-phosphate isomerase: F0U83_04345.
* 1D-myo-Inositol 3-phosphate <=> myo-Inositol. 1D-myo-Inositol 3-phosphate + H2O <=> myo-Inositol + Orthophosphate (R01187, EC 3.1.3.25). Catalysed by myo-inositol-1(or 4)-monophosphatase: F0U83_13590.
* L-Homoserine <=> O-Succinyl-L-homoserine. Succinyl-CoA + L-Homoserine <=> CoA + O-Succinyl-L-homoserine (R01777, EC 2.3.1.46). Catalysed by homoserine O-acetyltransferase/O-succinyltransferase: F0U83_01430.
* Succinate <=> Succinyl-CoA. ATP + Succinate + CoA <=> ADP + Orthophosphate + Succinyl-CoA (R00405, EC 6.2.1.5). Catalysed by succinyl-CoA synthetase alpha subunit: sucD (F0U83_05685); succinyl-CoA synthetase beta subunit: sucC (F0U83_05680).
* Succinate <=> Fumarate. Quinone + Succinate <=> Hydroquinone + Fumarate (R02164, EC 1.3.5.1). Catalysed by succinate dehydrogenase flavoprotein subunit: F0U83_05655; succinate dehydrogenase iron-sulfur subunit: F0U83_05660; succinate dehydrogenase cytochrome b subunit: sdhC (F0U83_05645); succinate dehydrogenase membrane anchor subunit: sdhD (F0U83_05650).
* L-Threonine <=> 2-Oxobutanoate. L-Threonine <=> 2-Oxobutanoate + Ammonia (R00996, EC 4.3.1.19). Catalysed by threonine dehydratase: ilvA.
* Fe-coproporphyrin III <=> Coproporphyrin III. Fe-coproporphyrin III + 2 H+ <=> Coproporphyrin III + Fe2+ (R11329, EC 4.99.1.9). Catalysed by protoporphyrin/coproporphyrin ferrochelatase: F0U83_14345.
* Aminofructose 6-phosphate <=> Iminoerythrose 4-phosphate. Aminofructose 6-phosphate + D-Ribose 5-phosphate <=> Iminoerythrose 4-phosphate + Sedoheptulose 7-phosphate (R06590, EC 2.2.1.1). Catalysed by transketolase: tkt.
* AMP <=> ADP. ATP + AMP <=> 2 ADP (R00127, EC 2.7.4.3). Catalysed by adenylate kinase: F0U83_13340.
* IMP <=> 1-(5'-Phosphoribosyl)-5-formamido-4-imidazolecarboxamide. IMP + H2O <=> 1-(5'-Phosphoribosyl)-5-formamido-4-imidazolecarboxamide (R01127, EC 3.5.4.10). Catalysed by phosphoribosylaminoimidazolecarboxamide formyltransferase / IMP cyclohydrolase: purH (F0U83_13205).
* IMP <=> Xanthosine 5'-phosphate. IMP + NAD+ + H2O <=> Xanthosine 5'-phosphate + NADH + H+ (R01130, EC 1.1.1.205). Catalysed by IMP dehydrogenase: guaB (F0U83_04010).
* Xanthosine 5'-phosphate <=> Xanthine. Xanthosine 5'-phosphate + Diphosphate <=> Xanthine + 5-Phospho-alpha-D-ribose 1-diphosphate (R02142, EC 2.4.2.22, 2.4.2.8). Catalysed by hypoxanthine phosphoribosyltransferase: F0U83_13155; xanthine phosphoribosyltransferase: F0U83_16870.
* Xanthosine 5'-phosphate <=> Xanthosine. Xanthosine 5'-phosphate + H2O <=> Xanthosine + Orthophosphate (R02719, EC 3.1.3.5). Catalysed by 5'/3'-nucleotidase: surE (F0U83_02865); 5'-nucleotidase / UDP-sugar diphosphatase: nadN (F0U83_06695).
* Xanthosine <=> Xanthine. Xanthosine + Orthophosphate <=> Xanthine + alpha-D-Ribose 1-phosphate (R02297, EC 2.4.2.1). Catalysed by purine/pyrimidine-nucleoside phosphorylase: F0U83_01635.
* L-Asparagine <=> L-Aspartate. L-Asparagine + H2O <=> L-Aspartate + Ammonia (R00485, EC 3.5.1.1). Catalysed by L-asparaginase: F0U83_14485.
* Sulfate <=> Adenylyl sulfate. ATP + Sulfate <=> Diphosphate + Adenylyl sulfate (R00529, EC 2.7.7.4). Catalysed by bifunctional enzyme CysN/CysC: cysN (F0U83_03675); sulfate adenylyltransferase subunit 1: cysN (F0U83_04840); sulfate adenylyltransferase subunit 2: cysD (F0U83_03680), cysD (F0U83_04845).
* N-Acetylornithine <=> L-Ornithine. N-Acetylornithine + H2O <=> Acetate + L-Ornithine (R00669, EC 3.5.1.16). Catalysed by acetylornithine deacetylase: argE (F0U83_01280).
* Ethanol <=> Acetaldehyde. Ethanol + NAD+ <=> Acetaldehyde + NADH + H+ (R00754, EC 1.1.1.1). Catalysed by S-(hydroxymethyl)glutathione dehydrogenase / alcohol dehydrogenase: F0U83_14335.
* 5-Phosphoribosylamine <=> 5-Phospho-alpha-D-ribose 1-diphosphate. 5-Phosphoribosylamine + Diphosphate + L-Glutamate <=> L-Glutamine + 5-Phospho-alpha-D-ribose 1-diphosphate + H2O (R01072, EC 2.4.2.14). Catalysed by amidophosphoribosyltransferase: purF (F0U83_09635).
* L-Leucine <=> 4-Methyl-2-oxopentanoate. L-Leucine + H2O + NAD+ <=> 4-Methyl-2-oxopentanoate + Ammonia + NADH + H+ (R01088, EC 1.4.1.9). Catalysed by leucine dehydrogenase: F0U83_06065, F0U83_13230.
* L-Leucine <=> 4-Methyl-2-oxopentanoate. L-Leucine + 2-Oxoglutarate <=> 4-Methyl-2-oxopentanoate + L-Glutamate (R01090, EC 2.6.1.42). Catalysed by branched-chain amino acid aminotransferase: F0U83_01305.
* Butanoyl-CoA <=> Crotonoyl-CoA. Butanoyl-CoA + NAD+ <=> Crotonoyl-CoA + NADH + H+ (R01171, EC 1.3.1.44). Catalysed by enoyl-[acyl-carrier protein] reductase / trans-2-enoyl-CoA reductase (NAD+): F0U83_08565.
* Butanoyl-CoA <=> Crotonoyl-CoA. Butanoyl-CoA + FAD <=> FADH2 + Crotonoyl-CoA (R01175, EC 1.3.8.7). Catalysed by acyl-CoA dehydrogenase: F0U83_12785.
* Apo-[acyl-carrier protein] <=> Acyl-carrier protein. CoA + Apo-[acyl-carrier protein] <=> Adenosine 3',5'-bisphosphate + Acyl-carrier protein (R01625, EC 2.7.8.7). Catalysed by holo-[acyl-carrier protein] synthase: F0U83_13400.
* (S)-3-Hydroxybutanoyl-CoA <=> Acetoacetyl-CoA. (S)-3-Hydroxybutanoyl-CoA + NAD+ <=> Acetoacetyl-CoA + NADH + H+ (R01975, EC 1.1.1.35). Catalysed by 3-hydroxyacyl-CoA dehydrogenase / enoyl-CoA hydratase / 3-hydroxybutyryl-CoA epimerase / enoyl-CoA isomerase: fadB (F0U83_14270).
* N-Acetylornithine <=> N-Acetyl-L-glutamate 5-semialdehyde. N-Acetylornithine + 2-Oxoglutarate <=> N-Acetyl-L-glutamate 5-semialdehyde + L-Glutamate (R02283, EC 2.6.1.11). Catalysed by acetylornithine/N-succinyldiaminopimelate aminotransferase: F0U83_11925.
* (S)-3-Hydroxybutanoyl-CoA <=> Crotonoyl-CoA. (S)-3-Hydroxybutanoyl-CoA <=> Crotonoyl-CoA + H2O (R03026, EC 4.2.1.17). Catalysed by enoyl-CoA hydratase: F0U83_08815; 3-hydroxyacyl-CoA dehydrogenase / enoyl-CoA hydratase / 3-hydroxybutyryl-CoA epimerase / enoyl-CoA isomerase: fadB.
* (S)-2-Methylbutanoyl-CoA <=> 2-Methylbut-2-enoyl-CoA. (S)-2-Methylbutanoyl-CoA + Acceptor <=> 2-Methylbut-2-enoyl-CoA + Reduced acceptor (R03172, EC 1.3.8.7). Catalysed by acyl-CoA dehydrogenase: F0U83_12785.
* Links (S)-2-Methylbutanoyl-CoA and CoA. (S)-2-Methylbutanoyl-CoA + Enzyme N6-(dihydrolipoyl)lysine <=> CoA + [Dihydrolipoyllysine-residue (2-methylpropanoyl)transferase] S-(2-methylbutanoyl)dihydrolipoyllysine (R03174, EC 2.3.1.168). Catalysed by 2-oxoisovalerate dehydrogenase E2 component (dihydrolipoyl transacylase): F0U83_13245.
* 5-Phosphoribosylamine <=> 5'-Phosphoribosylglycinamide. ATP + 5-Phosphoribosylamine + Glycine <=> ADP + Orthophosphate + 5'-Phosphoribosylglycinamide (R04144, EC 6.3.4.13). Catalysed by phosphoribosylamine---glycine ligase: purD (F0U83_13210).
* 5'-Phosphoribosylglycinamide <=> 5'-Phosphoribosyl-N-formylglycinamide. 10-Formyltetrahydrofolate + 5'-Phosphoribosylglycinamide <=> Tetrahydrofolate + 5'-Phosphoribosyl-N-formylglycinamide (R04325, EC 2.1.2.2). Catalysed by phosphoribosylglycinamide formyltransferase 1: purN (F0U83_06990).
* 5'-Phosphoribosyl-N-formylglycinamide <=> 2-(Formamido)-N1-(5'-phosphoribosyl)acetamidine. ATP + 5'-Phosphoribosyl-N-formylglycinamide + L-Glutamine + H2O <=> ADP + Orthophosphate + 2-(Formamido)-N1-(5'-phosphoribosyl)acetamidine + L-Glutamate (R04463, EC 6.3.5.3). Catalysed by phosphoribosylformylglycinamidine synthase: purL (F0U83_04105).
* 2-(Formamido)-N1-(5'-phosphoribosyl)acetamidine <=> Aminoimidazole ribotide. ATP + 2-(Formamido)-N1-(5'-phosphoribosyl)acetamidine <=> ADP + Orthophosphate + Aminoimidazole ribotide (R04208, EC 6.3.3.1). Catalysed by phosphoribosylformylglycinamidine cyclo-ligase: purM (F0U83_06995).
* Aminoimidazole ribotide <=> 5-Carboxyamino-1-(5-phospho-D-ribosyl)imidazole. ATP + Aminoimidazole ribotide + HCO3- <=> ADP + Orthophosphate + 5-Carboxyamino-1-(5-phospho-D-ribosyl)imidazole (R07404, EC 6.3.4.18). Catalysed by 5-(carboxyamino)imidazole ribonucleotide synthase: purK (F0U83_01825).
* 5-Carboxyamino-1-(5-phospho-D-ribosyl)imidazole <=> 1-(5-Phospho-D-ribosyl)-5-amino-4-imidazolecarboxylate (R07405, EC 5.4.99.18). Catalysed by 5-(carboxyamino)imidazole ribonucleotide mutase: purE (F0U83_01820).
* 1-(5-Phospho-D-ribosyl)-5-amino-4-imidazolecarboxylate <=> 1-(5'-Phosphoribosyl)-5-amino-4-(N-succinocarboxamide)-imidazole. ATP + 1-(5-Phospho-D-ribosyl)-5-amino-4-imidazolecarboxylate + L-Aspartate <=> ADP + Orthophosphate + 1-(5'-Phosphoribosyl)-5-amino-4-(N-succinocarboxamide)-imidazole (R04591, EC 6.3.2.6). Catalysed by phosphoribosylaminoimidazole-succinocarboxamide synthase: F0U83_02590.
* 1-(5'-Phosphoribosyl)-5-amino-4-(N-succinocarboxamide)-imidazole <=> 1-(5'-Phosphoribosyl)-5-amino-4-imidazolecarboxamide. 1-(5'-Phosphoribosyl)-5-amino-4-(N-succinocarboxamide)-imidazole <=> Fumarate + 1-(5'-Phosphoribosyl)-5-amino-4-imidazolecarboxamide (R04559, EC 4.3.2.2). Catalysed by adenylosuccinate lyase: purB (F0U83_07465).
* 1-(5'-Phosphoribosyl)-5-amino-4-imidazolecarboxamide <=> 1-(5'-Phosphoribosyl)-5-formamido-4-imidazolecarboxamide. 10-Formyltetrahydrofolate + 1-(5'-Phosphoribosyl)-5-amino-4-imidazolecarboxamide <=> Tetrahydrofolate + 1-(5'-Phosphoribosyl)-5-formamido-4-imidazolecarboxamide (R04560, EC 2.1.2.3). Catalysed by phosphoribosylaminoimidazolecarboxamide formyltransferase / IMP cyclohydrolase: purH.
* 5'-Phosphoribosylglycinamide <=> 5'-Phosphoribosyl-N-formylglycinamide. Formate + ATP + 5'-Phosphoribosylglycinamide <=> ADP + Orthophosphate + 5'-Phosphoribosyl-N-formylglycinamide (R06974, EC 6.3.1.21). Catalysed by phosphoribosylglycinamide formyltransferase 2: purT (F0U83_10410).
* (2S,3S)-3-Hydroxy-2-methylbutanoyl-CoA <=> 2-Methylacetoacetyl-CoA. (2S,3S)-3-Hydroxy-2-methylbutanoyl-CoA + NAD+ <=> 2-Methylacetoacetyl-CoA + NADH + H+ (R04203, EC 1.1.1.35). Catalysed by 3-hydroxyacyl-CoA dehydrogenase / enoyl-CoA hydratase / 3-hydroxybutyryl-CoA epimerase / enoyl-CoA isomerase: fadB.
* (2S,3S)-3-Hydroxy-2-methylbutanoyl-CoA <=> 2-Methylbut-2-enoyl-CoA. (2S,3S)-3-Hydroxy-2-methylbutanoyl-CoA <=> 2-Methylbut-2-enoyl-CoA + H2O (R04204, EC 4.2.1.17). Catalysed by enoyl-CoA hydratase: F0U83_08815; 3-hydroxyacyl-CoA dehydrogenase / enoyl-CoA hydratase / 3-hydroxybutyryl-CoA epimerase / enoyl-CoA isomerase: fadB.
* 2-Octaprenyl-6-methoxy-1,4-benzoquinone <=> 2-Octaprenyl-3-methyl-6-methoxy-1,4-benzoquinone. 2-Octaprenyl-6-methoxy-1,4-benzoquinone + S-Adenosyl-L-methionine <=> 2-Octaprenyl-3-methyl-6-methoxy-1,4-benzoquinone + S-Adenosyl-L-homocysteine (R04990). Catalysed by demethylmenaquinone methyltransferase / 2-methoxy-6-polyprenyl-1,4-benzoquinol methylase: ubiE.
* Ethanol <=> Acetaldehyde. Ethanol + 2 Ferricytochrome c <=> 2 Ferrocytochrome c + Acetaldehyde + 2 H+ (R05198, EC 1.1.2.8). Catalysed by alcohol dehydrogenase (cytochrome c): F0U83_00580.
* 2-Octaprenyl-3-methyl-5-hydroxy-6-methoxy-1,4-benzoquinone <=> Ubiquinone-8. 2-Octaprenyl-3-methyl-5-hydroxy-6-methoxy-1,4-benzoquinone + S-Adenosyl-L-methionine <=> Ubiquinone-8 + S-Adenosyl-L-homocysteine (R05614, EC 2.1.1.64). Catalysed by 2-polyprenyl-6-hydroxyphenyl methylase / 3-demethylubiquinone-9 3-methyltransferase: ubiG.
* UDP-glucose <=> D-Glucose 1-phosphate. UTP + D-Glucose 1-phosphate <=> Diphosphate + UDP-glucose (R00289, EC 2.7.7.9). Catalysed by UTP--glucose-1-phosphate uridylyltransferase: galU (F0U83_04350).
* (S)-3-Methyl-2-oxopentanoic acid + Enzyme N6-(lipoyl)lysine <=> [Dihydrolipoyllysine-residue (2-methylpropanoyl)transferase] S-(2-methylbutanoyl)dihydrolipoyllysine + CO2 (R04225, EC 1.2.4.4). Catalysed by 2-oxoisovalerate dehydrogenase E1 component subunit alpha: pdhA (F0U83_13235); 2-oxoisovalerate dehydrogenase E1 component subunit beta: F0U83_13240.
* Enzyme N6-(dihydrolipoyl)lysine + NAD+ <=> Enzyme N6-(lipoyl)lysine + NADH + H+ (R07618, EC 1.8.1.4). Catalysed by dihydrolipoyl dehydrogenase: F0U83_01195, lpdA.

## Other genes on the map
* glpE (F0U83_03775): thiosulfate sulfurtransferase GlpE [K02439; EC 2.8.1.1]
* plsX (F0U83_10170): phosphate acyltransferase PlsX [K03621; EC 2.3.1.274]

## Modules complete in this genome
* Valine/isoleucine biosynthesis, pyruvate => valine / 2-oxobutanoate => isoleucine (M00019)
* Cysteine biosynthesis, serine => cysteine (M00021)
* Shikimate pathway, phosphoenolpyruvate + erythrose-4P => chorismate (M00022)
* Tryptophan biosynthesis, chorismate => tryptophan (M00023)
* Riboflavin biosynthesis, plants and bacteria, GTP => riboflavin/FMN/FAD (M00125)
* C10-C20 isoprenoid biosynthesis, bacteria (M00364)
* Histidine biosynthesis, PRPP => histidine (M00026)
* Glyoxylate cycle (M00012)
* Ubiquinone biosynthesis, prokaryotes, chorismate (+ polyprenyl-PP) => ubiquinol (M00117)
* Pantothenate biosynthesis, valine/L-aspartate => pantothenate (M00119)
* Threonine biosynthesis, aspartate => homoserine => threonine (M00018)
* Heme biosynthesis, plants and bacteria, glutamate => heme (M00121)
* Leucine biosynthesis, 2-oxoisovalerate => 2-oxoisocaproate (M00432)
* Siroheme biosynthesis, glutamyl-tRNA => siroheme (M00846)
* dTDP-L-Rha biosynthesis, Glc-1P => dTDP-L-Rha (M00793)
